One subsystem of Path2Models BMID000000140808, a genome-scale metabolic model of Rhodothermus marinus SG0.5JP17-172: 14 reactions and 15 genes.
The model assigns no subsystems; reactions are grouped by the KEGG pathway of their KEGG reaction, so a group may be only a fragment of its pathway. Arrows are two-way because the pipeline did not curate directions.

reaction | equation | compartment | EC | gene rule | PMID
Biotinyl-5'-AMP:apo-[carboxylase] ligase (AMP-forming) | H(+) + AMP + Holo-[carboxylase] <-> biotinyl-5'-AMP + Apo-[carboxylase] | intracellular | 6.3.4.10, 6.3.4.11, 6.3.4.15, 6.3.4.9 | Rhom172_0106 | -
biotin:CoA ligase (AMP-forming) | H(+) + ATP + biotin <-> diphosphate(3-) + biotinyl-5'-AMP | intracellular | 6.2.1.11, 6.3.4.10, 6.3.4.11, 6.3.4.15, 6.3.4.9 | Rhom172_0106 | -
6-Carboxyhyxanoate:CoA ligase (AMP-forming) | diphosphate(3-) + AMP + pimeloyl-CoA(5-) <-> CoA + pimelate(2-) + ATP | intracellular | 6.2.1.14 | MetaCyc_GJAN_109_MONOMER | -
dethiobiotin:sulfur sulfurtransferase | 2 H(+) + dethiobiotin(1-) + 2 S-adenosyl-L-methionine + 2 e(-) + a sulfur acceptor <-> biotin + 2 5'-deoxyadenosine + 2 L-methionine zwitterion | intracellular | 2.8.1.6 | Rhom172_0105 | -
7,8-Diaminononanoate:carbon-dioxide cyclo-ligase | 3 H(+) + dethiobiotin(1-) + ADP + phosphate <-> 7,8-diaminononanoate cation + CO(2) + ATP | intracellular | 6.3.3.3 | Rhom172_0101 or MetaCyc_GJAN_106_MONOMER | -
6-Carboxyhexanoyl-CoA:L-alanine C-carboxyhexanoyltransferase (decarboxylating) | H(+) + L-alanine zwitterion + pimeloyl-CoA(5-) <-> 8-amino-7-oxononanoic acid zwitterion + CoA + CO(2) | intracellular | 2.3.1.47 | Rhom172_0104 or MetaCyc_GJAN_109_MONOMER | -
S-Adenosyl-L-methionine:8-amino-7-oxononanoate aminotransferase | 8-amino-7-oxononanoic acid zwitterion + S-adenosyl-L-methionine <-> 7,8-diaminononanoate cation + S-adenosyl-4-methylthio-2-oxobutanoate | intracellular | 2.6.1.62 | Rhom172_0102 or MetaCyc_GJAN_107_MONOMER | -
RXN-11484.c | 8-amino-7-oxononanoic acid zwitterion + CO(2) + holo-[acyl-carrier protein] <-> Pimelyl-[acyl-carrier protein] + L-alanine zwitterion | intracellular | 2.3.1.47 | Rhom172_0104 | -
glutaryl-[acp]-methyl-ester:malonyl-[acyl-carrier protein] C-acyltransferase (decarboxylating) | CO(2) + holo-[acyl-carrier protein] + 3-Ketopimeloyl-[acp] methyl ester <-> carboxyacetyl-[acyl-carrier protein] + Glutaryl-[acp] methyl ester | intracellular | 2.3.1.179, 2.3.1.41 | Rhom172_2559 or Rhom172_2705 | -
glutaryl-[acp]-methyl-ester:NADP+ oxidoreductase | H(+) + NADPH + Enoylglutaryl-[acp] methyl ester <-> NADP(+) + Glutaryl-[acp] methyl ester | intracellular | 1.3.1.10 | Rhom172_0384 | -
3-hydroxyglutaryl-[acp]-methyl-ester:NADP+ oxidoreductase | H(+) + NADPH + 3-Ketoglutaryl-[acp] methyl ester <-> NADP(+) + 3-Hydroxyglutaryl-[acp] methyl ester | intracellular | 1.1.1.100 | Rhom172_0829 or Rhom172_2066 or Rhom172_2450 or Rhom172_2815 | -
3-hydroxypimeloyl-[acp]-methyl-ester:NADP+ oxidoreductase | H(+) + NADPH + 3-Ketopimeloyl-[acp] methyl ester <-> NADP(+) + 3-Hydroxypimeloyl-[acp] methyl ester | intracellular | 1.1.1.100 | Rhom172_0829 or Rhom172_2066 or Rhom172_2450 or Rhom172_2815 | -
pimelyl-[acyl-carrier protein]-methyl-ester:NADP+ oxidoreductase | H(+) + NADPH + Enoylpimeloyl-[acp] methyl ester <-> Pimelyl-[acyl-carrier protein] methyl ester + NADP(+) | intracellular | 1.3.1.10 | Rhom172_0384 | -
malonyl-[acyl-carrier protein]-methyl-ester:malonyl-[acyl-carrier protein] C-acyltransferase | CO(2) + holo-[acyl-carrier protein] + 3-Ketoglutaryl-[acp] methyl ester <-> carboxyacetyl-[acyl-carrier protein] + Malonyl-[acp] methyl ester | intracellular | 2.3.1.179, 2.3.1.41 | Rhom172_2559 or Rhom172_2705 | -

Genes: Rhom172_0106, Rhom172_0105, Rhom172_0101, MetaCyc_GJAN_106_MONOMER, Rhom172_0102, MetaCyc_GJAN_107_MONOMER, Rhom172_0104, MetaCyc_GJAN_109_MONOMER, Rhom172_0829, Rhom172_2066, Rhom172_2450, Rhom172_2815, Rhom172_0384, Rhom172_2559, Rhom172_2705

Subsystem: Biotin metabolism